One subsystem of P1_C6 (Mvgnu/glyclact), a genome-scale metabolic model of an organism or community that the file does not name: 4 reactions and 3 genes.
The model file names no subsystems; reactions are grouped by the subsystem or pathway that their identifiers have in BiGG, VMH, KEGG or MetaCyc, so a group may be only a fragment of its pathway.

reaction | equation | compartment | EC | gene rule | PMID
Anthranilate synthase 2 | Chorismate + Ammonium -> Anthranilate + H2O + H+ + Pyruvate | cytosol | 4.1.3.27 | BHEGOBKO_05169 and BHEGOBKO_05170 | -
L-Arogenate hydro-lyase | L-Arogenate -> CO2 + H2O + L-Phenylalanine | cytosol | 4.2.1.51, 4.2.1.91 | - | -
C4HP | 3-(4-Hydroxyphenyl)pyruvate + H+ <-> 4-Hydroxyphenylacetaldehyde + CO2 | cytosol | - | BHEGOBKO_02383 | -
SKDH_1 | 3-Dehydroshikimate + H+ + NADH -> NAD+ + Shikimate | cytosol | - | - | -

Subsystem: Phenylalanine, tyrosine and tryptophan biosynthesis